Phenylalanine, tyrosine and tryptophan biosynthesis in The Consensus Genome-Scale Metabolic Model of Yeast
Subsystem of yHMPu5000034710_Kluyveromyces_dobzhanskii (Yeast-Species-GEMs, models), a genome-scale metabolic model of The Consensus Genome-Scale Metabolic Model of Yeast. It holds 31 reactions and 18 genes.

1. 2-deoxy-D-arabino-heptulosonate 7-phosphate synthetase, EC 2.5.1.54
   D-erythrose 4-phosphate + H2O + phosphoenolpyruvate → 7-phospho-2-dehydro-3-deoxy-D-arabino-heptonic acid + phosphate  (mitochondrion)
   Genes: ARO3

2. 3-deoxy-D-arabino-heptulosonate 7-phosphate synthetase, EC 2.5.1.54
   D-erythrose 4-phosphate + H2O + phosphoenolpyruvate → 7-phospho-2-dehydro-3-deoxy-D-arabino-heptonic acid + phosphate  (cytoplasm)
   Genes: ARO3

3. 3-dehydroquinate synthase, EC 1.1.1.25, 2.5.1.19, 2.7.1.71, 4.2.1.10, 4.2.3.4
   7-phospho-2-dehydro-3-deoxy-D-arabino-heptonic acid → 3-dehydroquinate + phosphate  (cytoplasm)
   Genes: ARO1

4. 3-dehydroquinate dehydratase, EC 1.1.1.25, 2.5.1.19, 2.7.1.71, 4.2.1.10, 4.2.3.4
   3-dehydroquinate → 3-dehydroshikimate + H2O  (cytoplasm)
   Genes: ARO1

5. shikimate dehydrogenase, EC 1.1.1.25, 2.5.1.19, 2.7.1.71, 4.2.1.10, 4.2.3.4
   3-dehydroshikimate + H+ + NADPH → NADP(+) + shikimate  (cytoplasm)
   Genes: ARO1

6. prephenate dehydrogenase (NADP), EC 1.3.1.13
   NADP(+) + prephenate → 3-(4-hydroxyphenyl)pyruvate + CO2 + NADPH  (cytoplasm)
   Genes: TYR1

7. tyrosine transaminase, EC 2.6.1.39, 2.6.1.57
   3-(4-hydroxyphenyl)pyruvate + L-glutamate ⇌ 2-oxoglutarate + L-tyrosine  (cytoplasm)
   Genes: ARO8

8. 2-aminoadipate transaminase, EC 2.6.1.39, 2.6.1.57, 2.6.1.7
   2-oxoadipic acid + L-glutamate ⇌ 2-oxoglutarate + L-2-aminoadipate  (cytoplasm)
   Genes: YER152C or ARO8 or BNA3

9. aspartate transaminase, EC 2.6.1.1
   2-oxoglutarate + L-aspartate ⇌ L-glutamate + oxaloacetate  (cytoplasm)
   Genes: AAT2 or AAT1

10. histidinol-phosphate transaminase, EC 2.6.1.9
   3-(imidazol-4-yl)-2-oxopropyl dihydrogen phosphate + L-glutamate → 2-oxoglutarate + L-histidinol phosphate  (cytoplasm)
   Genes: HIS5

11. L-erythro-4-hydroxyglutamate:2-oxoglutarate aminotransferase, EC 2.6.1.1
   2-oxoglutarate + erythro-4-hydroxy-L-glutamic acid → 4-hydroxy-2-oxoglutarate + L-glutamate  (cytoplasm)
   Genes: AAT2

12. phenylalanine transaminase, EC 2.6.1.39, 2.6.1.57
   2-oxoglutarate + L-phenylalanine ⇌ keto-phenylpyruvate + L-glutamate  (cytoplasm)
   Genes: ARO8

13. phenylalanine transaminase, EC 2.6.1.57, 2.6.1.7
   L-phenylalanine + pyruvate ⇌ keto-phenylpyruvate + L-alanine  (cytoplasm)
   Genes: ARO9

14. tryptophan transaminase, EC 2.6.1.57, 2.6.1.7
   keto-phenylpyruvate + L-tryptophan → indole-3-pyruvate + L-phenylalanine  (cytoplasm)
   Genes: ARO9

15. tyrosine transaminase, EC 2.6.1.57, 2.6.1.7
   3-(4-hydroxyphenyl)pyruvate + L-alanine ⇌ L-tyrosine + pyruvate  (cytoplasm)
   Genes: ARO9

16. tryptophan transaminase, EC 2.6.1.39, 2.6.1.57
   2-oxoglutarate + L-tryptophan → indole-3-pyruvate + L-glutamate  (cytoplasm)
   Genes: ARO8

17. shikimate kinase, EC 1.1.1.25, 2.5.1.19, 2.7.1.71, 4.2.1.10, 4.2.3.4
   ATP + shikimate → 3-phosphoshikimic acid + ADP + H+  (cytoplasm)
   Genes: ARO1

18. 3-phosphoshikimate 1-carboxyvinyltransferase, EC 1.1.1.25, 2.5.1.19, 2.7.1.71, 4.2.1.10, 4.2.3.4
   3-phosphoshikimic acid + phosphoenolpyruvate → 5-O-(1-carboxyvinyl)-3-phosphoshikimic acid + phosphate  (cytoplasm)
   Genes: ARO1

19. chorismate synthase, EC 4.2.3.5
   5-O-(1-carboxyvinyl)-3-phosphoshikimic acid → chorismate + phosphate  (cytoplasm)
   Genes: ARO2

20. anthranilate synthase, EC 4.1.3.27
   chorismate + L-glutamine → anthranilate + H+ + L-glutamate + pyruvate  (cytoplasm)
   Genes: TRP2 and TRP3

21. anthranilate phosphoribosyltransferase, EC 2.4.2.18
   anthranilate + PRPP → diphosphate + N-(5-phospho-beta-D-ribosyl)anthranilate  (cytoplasm)
   Genes: TRP4

22. phosphoribosylanthranilate isomerase, EC 5.3.1.24
   N-(5-phospho-beta-D-ribosyl)anthranilate → 1-(2-carboxyphenylamino)-1-deoxy-D-ribulose 5-phosphate  (cytoplasm)
   Genes: TRP1

23. indole-3-glycerol-phosphate synthase, EC 4.1.1.48, 4.1.3.27
   1-(2-carboxyphenylamino)-1-deoxy-D-ribulose 5-phosphate + H+ → 1-C-(indol-3-yl)glycerol 3-phosphate + CO2 + H2O  (cytoplasm)
   Genes: TRP3

24. tryptophan synthase (indoleglycerol phosphate), EC 4.2.1.20
   1-C-(indol-3-yl)glycerol 3-phosphate + L-serine → glyceraldehyde 3-phosphate + H2O + L-tryptophan  (cytoplasm)
   Genes: TRP5

25. chorismate mutase, EC 5.4.99.5
   chorismate → prephenate  (cytoplasm)
   Genes: ARO7

26. prephenate dehydratase, EC 4.2.1.51
   H+ + prephenate → CO2 + H2O + keto-phenylpyruvate  (cytoplasm)
   Genes: PHA2

27. aspartate transaminase, EC 2.6.1.1
   L-glutamate + oxaloacetate → 2-oxoglutarate + L-aspartate  (mitochondrion)
   Genes: AAT1

28. L-erythro-4-hydroxyglutamate:2-oxoglutarate aminotransferase, EC 2.6.1.1
   2-oxoglutarate + erythro-4-hydroxy-L-glutamic acid → 4-hydroxy-2-oxoglutarate + L-glutamate  (mitochondrion)
   Genes: AAT1

29. aspartate transaminase, EC 2.6.1.1
   2-oxoglutarate + L-aspartate ⇌ L-glutamate + oxaloacetate  (peroxisome)
   Genes: AAT2

30. tyrosine transaminase, EC 2.6.1.1
   3-(4-hydroxyphenyl)pyruvate + L-glutamate → 2-oxoglutarate + L-tyrosine  (peroxisome)
   Genes: AAT2

31. L-erythro-4-hydroxyglutamate:2-oxoglutarate aminotransferase, EC 2.6.1.1
   2-oxoglutarate + erythro-4-hydroxy-L-glutamic acid → 4-hydroxy-2-oxoglutarate + L-glutamate  (peroxisome)
   Genes: AAT2